Nitrogen metabolism in Gardnerella vaginalis
Subsystem of 2702.517 (emmamglass/bacterialvaginosis_interactions), a genome-scale metabolic model of Gardnerella vaginalis. It holds 3 reactions and 6 genes.
The model file names no subsystems; reactions are grouped by the subsystem or pathway that their identifiers have in BiGG, VMH, KEGG or MetaCyc, so a group may be only a fragment of its pathway.
Gene identifiers with a prefix, such as mah:MEALZ_2286, appear to be sequence matches in KEGG and can belong to other species.

- Nitrite + 3 NADH + 4 H+ -> NH4OH + H2O + 3 NAD in the cytosol. ammonium-hydroxide:NADP+ oxidoreductase (EC 1.7.1.4), encoded by mah:MEALZ_2286.
- N2 + 8 Reducedferredoxin + 16 H2O + 16 ATP <-> 8 Oxidizedferredoxin + H2 + 16 ADP + 16 Phosphate + 2 NH3 + 6 H+ in the cytosol. reduced ferredoxin:dinitrogen oxidoreductase (ATP-hydrolysing) (EC 1.18.6.1), encoded by mdv:C5Q96_04625 or con:TQ29_04800.
- Carbamate + ATP <-> ADP + Carbamoylphosphate in the cytosol. ATP:carbamate phosphotransferase (EC 2.7.2.2), encoded by haxi:HAALTHF_04080n or gva:HMPREF0424_0918 or gva:HMPREF0424_0917.

Genes: mah:MEALZ_2286, mdv:C5Q96_04625, con:TQ29_04800, haxi:HAALTHF_04080n, gva:HMPREF0424_0918, gva:HMPREF0424_0917